Lysine biosynthesis in Helicobacter pylori 26695
Subsystem of 85962.8 (emmamglass/PATHGENN), a genome-scale metabolic model of Helicobacter pylori 26695. It holds 10 reactions and 11 genes.
The model file names no subsystems; reactions are grouped by the subsystem or pathway that their identifiers have in BiGG, VMH, KEGG or MetaCyc, so a group may be only a fragment of its pathway.
The model names genes by KEGG entries, such as hpy:HP0626. These are probably homologs, not this organism's own genes.

1. Succinyl-Coa:2,3,4,5-Tetrahydropyridine-2,6-Dicarboxylate N-Succinyltransferase (rxn03031_c), EC 2.3.1.117
   Succinyl-CoA + tetrahydrodipicolinate + H2O <-> N-Succinyl-L-2-amino-6-oxopimelate + CoA  (cytosol)
   Genes: hpy:HP0626

2. N-Succinyl-L-2,6-Diaminoheptanedioate:2-Oxoglutarate Amino-Transferase (rxn03087_c), EC 2.6.1.17
   2-Oxoglutarate + N-Succinyl-L-2,6-diaminopimelate <-> L-Glutamate + N-Succinyl-L-2-amino-6-oxopimelate  (cytosol)
   Genes: hty:BN2458_PEG1336

3. N-Succinyl-LL-2,6-diaminoheptanedioate amidohydrolase (rxn01973_c), EC 3.5.1.18
   N-Succinyl-L-2,6-diaminopimelate + H2O <-> Succinate + LL-2,6-Diaminopimelate  (cytosol)
   Genes: hpy:HP0212

4. DAPE (rxn27789_c), EC 5.1.1.7
   LL-2,6-Diaminopimelate <-> meso-2,6-Diaminopimelate  (cytosol)
   Genes: hpy:HP0566

5. DAP-decarboxylase (rxn27788_c), EC 4.1.1.20
   meso-2,6-Diaminopimelate + H+ -> CO2 + L-Lysine  (cytosol)
   Genes: hpy:HP0290

6. N6-(L-1,3-Dicarboxypropyl)-L-Lysine:Nad+ Oxidoreductase (L-Lysine-Forming) (rxn00510_c), EC 1.5.1.7
   Saccharopine + H2O + NAD <-> L-Lysine + NADH + 2-Oxoglutarate + H+  (cytosol)
   Genes: hpy:HP1507

7. Udp-N-Acetylmuramoyl-L-Alanyl-D-Glutamate:(L)-Meso-2,6-Diaminoheptanedioate Gamma-Ligase (Adp-Forming) (rxn02011_c), EC 6.3.2.13
   UDP-N-acetylmuramoyl-L-alanyl-D-glutamate + ATP + meso-2,6-Diaminopimelate -> UDP-N-acetylmuramoyl-L-alanyl-D-gamma-glutamyl-meso-2-6-diaminopimelate + ADP + Phosphate + H+  (cytosol)
   Genes: hpy:HP1494

8. UDP-N-acetylmuramoyl-L-alanyl-D-glutamyl-meso-2,6-diaminopimeloyl-D-alanyl-D-alanine synthetase (rxn13914_c), EC 6.3.2.10, 6.3.2.15
   UDP-N-acetylmuramoyl-L-alanyl-D-gamma-glutamyl-meso-2-6-diaminopimelate + ATP + Ala-Ala <-> UDP-N-acetylmuramoyl-L-alanyl-D-glutamyl-6-carboxy-L-lysyl-D-alanyl- D-alanine + ADP + Phosphate + H+  (cytosol)
   Genes: slac:SKTS_14590 or hpy:HP0740 or hmo:HM1_1592

9. (S)-2,3,4,5-tetrahydropyridine-2,6-dicarboxylate:NAD(P)+ oxidoreductase (rxn27816_c), EC 1.3.1.26
   NAD + tetrahydrodipicolinate <-> Dihydrodipicolinate + NADH + H+  (cytosol)
   Genes: hpy:HP0510

10. (S)-2,3,4,5-tetrahydropyridine-2,6-dicarboxylate:NAD(P)+ oxidoreductase (rxn27815_c), EC 1.3.1.26
   NADP + tetrahydrodipicolinate <-> NADPH + H+ + Dihydrodipicolinate  (cytosol)
   Genes: hpy:HP0510

Genes: hpy:HP0626, hty:BN2458_PEG1336, hpy:HP0212, slac:SKTS_14590, hpy:HP0740, hmo:HM1_1592, hpy:HP1507, hpy:HP0290, hpy:HP1494, hpy:HP0510, hpy:HP0566